One subsystem of akk_GCF_026072915.1 (Zhangjyfree/fast-mic-manuscript), a genome-scale metabolic model of an organism or community that the file does not name: 3 reactions and 3 genes.

- H2O + UDP-3-O-(beta-hydroxymyristoyl)-N-acetylglucosamine ⇌ Acetate + UDP-3-O-(beta-hydroxymyristoyl)-D-glucosamine in the cytosol. UDP-3-O-[(3R)-3-hydroxymyristoyl]-N-acetylglucosamine amidohydrolase (EC 3.5.1.108), encoded by NZ_AP025943_1_2299.
- UDP-2,3-bis(3-hydroxytetradecanoyl)glucosamine + Lipid X ⇌ UDP + Lipid A disaccharide in the cytosol. UDP-2,3-bis(3-hydroxytetradecanoyl)glucosamine:2,3-bis-(3-hydroxytetradecanoyl)-alpha-D-glucosaminyl-1-phosphate 2,3-bis(3-hydroxytetradecanoyl)-glucosaminyltransferase (EC 2.4.1.182), encoded by NZ_AP025943_1_2478.
- ATP + Lipid A disaccharide → H+ + ADP + Lipid IV(A) in the cytosol. ATP:2,3,2',3'-tetrakis(3-hydroxytetradecanoyl)-D-glucosaminyl-beta-D-1,6-glucosaminyl-alpha-phosphate 4-O'-phosphotransferase (EC 2.7.1.130), encoded by NZ_AP025943_1_666.

Subsystem: lipid IVA biosynthesis (2,3-diamino-2,3-dideoxy-D-glucopyranose-containing)